Peptidoglycan Metabolism in Ruminococcus flavefaciens
Subsystem of Ruminococcus flavefaciens FD-1 (cgj-tang/MAMBO_MCMC_run), a genome-scale metabolic model of Ruminococcus flavefaciens. It holds 4 reactions and 4 genes.
The model file names no subsystems; reactions are grouped by the subsystem or pathway that their identifiers have in BiGG, VMH, KEGG or MetaCyc, so a group may be only a fragment of its pathway.

1. glutamine synthetase (uaaAgld) (GLNSP1), EC 6.3.1.2
   ATP + Ammonium + Undecaprenyl-diphospho-N-acetylmuramoyl-(N-acetylglucosamine)-L-alanyl-D-glutamyl-L-lysyl-D-alanyl-D-alanine -> ADP + proton + hydrogenphosphate + Undecaprenyl-diphospho-N-acetylmuramoyl-(N-acetylglucosamine)-L-alanyl-D-glutaminyl-L-lysyl-D-alanyl-D-alanine  (cytosol)
   Genes: g.2724.peg.3718 or g.2724.peg.2138

2. phospho-N-acetylmuramoyl-pentapeptide-transferase (gamma-glutamate) (PAPPT2), EC 2.7.8.13
   UDP-N-acetylmuramoyl-L-alanyl-gamma-D-glutamyl-L-lysyl-D-alanyl-D-alanine + Undecaprenyl phosphate -> Undecaprenyl-diphospho-N-acetylmuramoyl-L-alanyl-gamma-D-glutamyl-L-lysyl-D-alanyl-D-alanine + UMP  (cytosol)
   Genes: g.2724.peg.1120

3. UDP-N-acetylglucosamine-N-acetylmuramyl-(pentapeptide)pyrophosphoryl-undecaprenol N-acetylglucosamine transferase (UAGPT2), EC 2.4.1.227
   Undecaprenyl-diphospho-N-acetylmuramoyl-L-alanyl-gamma-D-glutamyl-L-lysyl-D-alanyl-D-alanine + UDP-N-acetyl-alpha-D-glucosamine(2-) -> proton + Undecaprenyl-diphospho-N-acetylmuramoyl-(N-acetylglucosamine)-L-alanyl-gamma-D-glutamyl-L-lysyl-D-alanyl-D-alanine + UDP  (cytosol)
   Genes: g.2724.peg.1353

4. glutamine synthetase (uaaGgla) (GLNSP2), EC 6.3.1.2
   ATP + Ammonium + Undecaprenyl-diphospho-N-acetylmuramoyl-(N-acetylglucosamine)-L-alanyl-gamma-D-glutamyl-L-lysyl-D-alanyl-D-alanine -> ADP + proton + hydrogenphosphate + Undecaprenyl-diphospho-N-acetylmuramoyl-(N-acetylglucosamine)-L-alanyl-D-isoglutaminyl-L-lysyl-D-alanyl-D-alanine  (cytosol)
   Genes: g.2724.peg.3718 or g.2724.peg.2138

Genes: g.2724.peg.3718, g.2724.peg.2138, g.2724.peg.1120, g.2724.peg.1353